AGORA2 Cutibacterium acnes HL025PA1: Pyruvate metabolism
Organism: Cutibacterium acnes HL025PA1
21 reactions and 26 genes.

1. aldehyde dehydrogenase (aminoacetaldehyde, nad[c]) (AACGLYDH), EC 1.2.1.3
   Aminoacetaldehyde + H2O + NAD+ <=> Glycine + 2 H+ + NADH  (cytosol)
   Genes: WP_002516030.1

2. (R)-Acetoin racemase (ACTNR)
   (R)-Acetoin <=> (S)-Acetoin  (cytosol)
   Genes: WP_002516775.1 or HMPREF9587_RS04435

3. 2-Oxogluterate synthase (AKGS), EC 1.2.4.2, 1.8.1.4, 2.3.1.61
   CO2 + NADH + Succinyl-CoA => 2-Oxoglutarate + CoA + NAD+  (cytosol)
   Genes: HMPREF9587_RS04740 or HMPREF9587_RS04740

4. alcohol dehydrogenase (glycerol) (ALCD19), EC 1.1.1.1
   D-Glyceraldehyde + H+ + NADH <=> Glycerol + NAD+  (cytosol)
   Genes: WP_002535983.1 or HMPREF9587_RS03830 or HMPREF9587_RS08675 or HMPREF9587_RS11145 or WP_002521768.1 or HMPREF9587_RS07310

5. Dihydroxyacetone phosphotransferase (DHAPT), EC 2.7.1.121
   glycerone + Phosphoenolpyruvate => Dihydroxyacetone phosphate + Pyruvate  (cytosol)
   Genes: HMPREF9587_RS06895 or HMPREF9587_RS06895 or HMPREF9587_RS06890 or HMPREF9587_RS06885

6. D-Lactate Dehydrogenase (LDH_D), EC 1.1.1.28
   D-lactate + NAD+ <=> H+ + NADH + Pyruvate  (cytosol)
   Genes: HMPREF9587_RS11135 or HMPREF9587_RS11135

7. pyruvate formate lyase (PFL), EC 2.3.1.54
   CoA + Pyruvate => Acetyl-CoA + Formate  (cytosol)

8. acetaldehyde dehydrogenase (acetylating) (ACALD), EC 1.2.1.10
   Acetaldehyde + CoA + NAD+ <=> Acetyl-CoA + H+ + NADH  (cytosol)

9. Acetyl-CoA:carbon-dioxide ligase (ADP-forming) (ACCOACL), EC 6.4.1.2
   Acetyl-CoA + Carboxybiotin-carboxyl-carrier protein => Holocarboxylase (biotin covalent bound to Lys residue of apoC) + Malonyl-CoA  (cytosol)
   Genes: HMPREF9587_RS00915 and HMPREF9587_RS00915

10. Pyruvate-flavodoxin oxidoreductase (EC 1.2.7.-) (POR4), EC 1.2.7.1
   Acetyl-CoA + CO2 + Reduced ferredoxin <=> CoA + Oxidized ferredoxin + H+ + Pyruvate  (cytosol)
   Genes: HMPREF9587_RS09350

11. pyruvate oxidase (POX), EC 1.2.2.2
   H2O + Pyruvate + Ubiquinone-8 => Acetate + CO2 + Ubiquinol-8  (cytosol)
   Genes: HMPREF9587_RS06275

12. acetate kinase (ACKr), EC 2.7.2.1
   Acetate + ATP <=> Acetyl phosphate + ADP  (cytosol)

13. phosphotransacetylase (PTAr), EC 2.3.1.8
   Acetyl-CoA + phosphate <=> Acetyl phosphate + CoA  (cytosol)

14. Pyrophosphate:acetate phosphotransferase (PPIACPT)
   Acetate + Diphosphate => Acetyl phosphate + phosphate  (cytosol)
   Genes: WP_002515151.1 or HMPREF9587_RS01595

15. pyruvate oxidase (PYROX), EC 1.2.3.3
   H+ + O2 + phosphate + Pyruvate => Acetyl phosphate + CO2 + Hydrogen peroxide  (cytosol)
   Genes: WP_002516994.1

16. D-Lactate dehydrogenase irreversible (D_LACD), EC 1.1.2.4, 1.1.2.5
   2 Ferricytochrome c + D-lactate => 2 Ferrocytochrome C + 2 H+ + Pyruvate  (cytosol)
   Genes: HMPREF9587_RS11135

17. S lactate acetaldehyde lyase formate forming (LACL)
   L-lactate => Acetaldehyde + Formate  (cytosol)
   Genes: HMPREF9587_RS07355 or HMPREF9587_RS04515

18. D-lactate dehydrogenase (LDH_D2), EC 1.1.2.4
   D-lactate + Ubiquinone-8 => Pyruvate + Ubiquinol-8  (cytosol)
   Genes: HMPREF9587_RS11135

19. L-Lactate dehydrogenase, irreversible (L_LACD)
   2 Ferricytochrome c + L-lactate => 2 Ferrocytochrome C + 2 H+ + Pyruvate  (cytosol)
   Genes: HMPREF9587_RS06915 or HMPREF9587_RS02925 or WP_002515491.1 or HMPREF9587_RS08615

20. L-Lactate dehydrogenase (ubiquinone) (L_LACD2), EC 1.1.2.3
   L-lactate + Ubiquinone-8 => Pyruvate + Ubiquinol-8  (cytosol)
   Genes: HMPREF9587_RS02925 or WP_002515491.1 or HMPREF9587_RS06915 or HMPREF9587_RS08615

21. L-Lactate dehydrogenase (menaquinone) (L_LACD3), EC 1.1.2.3
   L-lactate + Menaquinone 8 => Menaquinol 8 + Pyruvate  (cytosol)
   Genes: HMPREF9587_RS08615 or HMPREF9587_RS02925 or WP_002515491.1 or HMPREF9587_RS06915